Fructose and mannose metabolism in Staphylococcus aureus M0270
Subsystem of AGORA2 Staphylococcus aureus M0270, a genome-scale metabolic model of Staphylococcus aureus M0270, version 2.01. It holds 6 reactions and 6 genes.

- D-Fructose 1-phosphate <-> Dihydroxyacetone phosphate + D-Glyceraldehyde in the cytosol. D-Fructose 1-Phosphate D-Glyceraldehyde-3-Phosphate-Lyase (EC 4.1.2.13), encoded by B957_RS09625.
- ATP + D-Mannose -> ADP + proton + D-Mannose 6-phosphate in the cytosol. Hexokinase (D-Mannose:ATP) (EC 2.7.1.1, 2.7.1.7), no gene assigned.
- D-Mannose 6-phosphate <-> D-Fructose 6-phosphate in the cytosol. Mannose-6-Phosphate Isomerase (EC 5.3.1.8), encoded by B957_RS06545 or B957_RS09715.
- D-Mannitol 1-phosphate + Nicotinamide adenine dinucleotide <-> D-Fructose 6-phosphate + proton + Nicotinamide adenine dinucleotide - reduced in the cytosol. mannitol-1-phosphate 5-dehydrogenase (EC 1.1.1.17), encoded by B957_RS09770.
- D-Mannose 1-phosphate <-> D-Mannose 6-phosphate in the cytosol. Phosphomannomutase (EC 5.4.2.8), encoded by B957_RS05800.
- ATP + D-Fructose -> ADP + D-Fructose 6-phosphate + proton in the cytosol. Hexokinase (D-Fructose:ATP) (EC 2.7.1.1, 2.7.1.4), encoded by B957_RS18155.

Genes: B957_RS09625, B957_RS18155, B957_RS09770, B957_RS06545, B957_RS09715, B957_RS05800